AGORA2 Ruminococcaceae nov ERR2230068: genome-scale metabolic model of Ruminococcaceae nov ERR2230068 (version 2.01)
AGORA2 reconstructs the metabolism of human-associated microbes: drafts from KBase/ModelSEED refined with the DEMETER pipeline (Heinken et al. 2023, PMID 36658342).

The model has 893 reactions, 873 metabolites and 539 genes. Metabolites by compartment: cytosol 779, extracellular space 94.

Subsystems (reactions, genes):
- Glycerophospholipid metabolism: 133, 13
- Transport, extracellular: 104, 72
- Exchange/demand reaction: 103, 121
- Fatty acid synthesis: 89, 6
- Cell wall biosynthesis: 38, 21
- Nucleotide interconversion: 37, 23
- Valine, leucine, and isoleucine metabolism: 22, 17
- Folate metabolism: 22, 17
- Glycolysis/gluconeogenesis: 22, 23
- Peptide metabolism: 18, 2
- Pentose phosphate pathway: 16, 14
- Pyruvate metabolism: 14, 17
- Arginine and proline metabolism: 13, 16
- Ubiquinone and other terpenoid-quinone biosynthesis: 13, 0
- Pyrimidine synthesis: 12, 19
- Purine synthesis: 11, 10
- Glycine, serine, alanine, and threonine metabolism: 11, 14
- Terpenoid backbone biosynthesis: 11, 7
- Vitamin B12 metabolism: 10, 3
- Methionine and cysteine metabolism: 10, 11
- Aminosugar metabolism: 10, 17
- Phenylalanine metabolism: 10, 11
- Vitamin B2 metabolism: 9, 6
- NAD metabolism: 9, 6
- Fatty acid oxidation: 8, 4
- CoA synthesis: 8, 4
- Vitamin B6 metabolism: 7, 4
- Purine catabolism: 7, 5
- Starch and sucrose metabolism: 7, 5
- Thiamine metabolism: 7, 8
- Lysine metabolism: 6, 5
- Alanine and aspartate metabolism: 6, 10
- Glutamate metabolism: 6, 7
- Reactions with no subsystem: 6, 6
- Citric acid cycle: 6, 6
- Pyrimidine catabolism: 6, 5
- Urea cycle: 5, 4
- Histidine metabolism: 5, 6
- Glutathione metabolism: 4, 3
- Nucleotide salvage pathway: 4, 3
- Biotin metabolism: 4, 6
- Cholesterol metabolism: 4, 3
- Fructose and mannose metabolism: 4, 4
- Pentose and glucuronate interconversions: 3, 3
- Propanoate metabolism: 3, 3
- Beta-alanine metabolism: 3, 1
- Butanoate metabolism: 3, 7
- Galactose metabolism: 3, 5
- Glyoxylate and dicarboxylate metabolism: 3, 4
- Inositol phosphate metabolism: 3, 2
- Tyrosine metabolism: 3, 6
- Unassigned: 2, 5
- Aminobenzoate degradation: 1, 1
- Tryptophan metabolism: 1, 1
- Benzoate degradation: 1, 1
- Heme synthesis: 1, 1
- Nucleotide sugar metabolism: 1, 1
- tRNA Charging: 1, 1
- Tetrahydrobiopterin metabolism: 1, 1
- Squalene and cholesterol synthesis: 1, 0
- ROS detoxification: 1, 2
- Sulfur metabolism: 1, 4